One subsystem of SRR9220490.asm1 (Gibbons-Lab/2021_microbiome_course_data), a genome-scale metabolic model of an organism or community that the file does not name: 3 reactions and 5 genes.
The model file names no subsystems; reactions are grouped by the subsystem or pathway that their identifiers have in BiGG, VMH, KEGG or MetaCyc, so a group may be only a fragment of its pathway.

1. Cellulose synthase  UDP forming
   H2O [cytosol] + 4 UDPglucose [cytosol] -> Cellulose (n=4 repeating units) [periplasm] + 4 H+ [cytosol] + 4 UDP [cytosol]
   Genes: k141_142_64 and k141_142_65 and k141_142_67

2. Endo 1 4 D glucanase cellolose
   Cellulose (n=4 repeating units) + H2O -> 2 Cellobiose  (periplasm)
   Genes: k141_142_66

3. Beta glucosidase  periplasmic
   Cellobiose + H2O -> 2 D-Glucose  (periplasm)
   Genes: k141_126_79

Genes: k141_126_79, k141_142_66, k141_142_64, k141_142_65, k141_142_67

Subsystem: Cell Envelope Biosynthesis, Cellulose Metabolism